Staphylococcus_aureus_subsp._aureus_NCTC_8325_SEED_model (yw595/SEED): Deoxyribose and Deoxynucleoside Catabolism
Organism: Staphylococcus aureus subsp. aureus NCTC 8325
6 reactions and 6 genes.

1. Deoxyguanosine:orthophosphate ribosyltransferase (rxn01446), EC 2.4.2.4
   Phosphate + H+ + Deoxyguanosine ⇌ Guanine + deoxyribose-1-phosphate  (cytosol)
   Genes: (peg.112) or (peg.2249)

2. Deoxyadenosine:orthophosphate ribosyltransferase (rxn01859), EC 2.4.2.4
   Phosphate + H+ + Deoxyadenosine ⇌ Adenine + deoxyribose-1-phosphate  (cytosol)
   Genes: (peg.112) or (peg.2249)

3. 2-Deoxy-D-ribose 1-phosphate 1,5-phosphomutase (rxn01986), EC 5.4.2.7
   deoxyribose-1-phosphate ⇌ deoxyribose-5-phosphate  (cytosol)
   Genes: peg.115

4. 2-Deoxy-D-ribose-5-phosphate acetaldehyde-lyase (rxn00784), EC 4.1.2.4
   deoxyribose-5-phosphate ⇌ Acetaldehyde + Glyceraldehyde3-phosphate  (cytosol)
   Genes: (peg.114) or (peg.2248)

5. Deoxyribokinase (rxn01987), EC 2.7.1.15
   ADP + deoxyribose-5-phosphate ⇌ ATP + Thyminose  (cytosol)
   Genes: peg.248

6. D-Ribose 1,5-phosphomutase (rxn00778), EC 5.4.2.7
   Ribose 1-phosphate ⇌ ribose-5-phosphate  (cytosol)
   Genes: peg.115

Genes: peg.112, peg.2249, peg.115, peg.114, peg.2248, peg.248